AL1 (cdanielmachado/yeast_36_strains): Alternate Carbon Metabolism
Organism: Saccharomyces cerevisiae S288C
39 reactions and 58 genes.
The model file names no subsystems; reactions are grouped by the subsystem or pathway that their identifiers have in BiGG, VMH, KEGG or MetaCyc, so a group may be only a fragment of its pathway.

reaction | equation | compartment | EC | gene rule | PMID
1 3 beta glucan synthase | UDPglucose -> 1 3 beta D Glucan + H+ + UDP | cytosol | - | (FKS1 [YLR342W] and ELO2 [YCR034W] and GAS1 [YMR307W]) or (FKS1 [YLR342W] and ELO2 [YCR034W] and GAS3 [YMR215W]) or (FKS3 [YMR306W] and ELO2 [YCR034W] and GAS2 [YLR343W]) or (FKS3 [YMR306W] and ELO2 [YCR034W] and GAS5 [YOL030W]) or (GSC2 [YGR032W] and ELO2 [YCR034W] and GAS5 [YOL030W]) or (FKS1 [YLR342W] and ELO2 [YCR034W] and GAS4 [YOL132W]) or (GSC2 [YGR032W] and ELO2 [YCR034W] and GAS3 [YMR215W]) or (GSC2 [YGR032W] and ELO2 [YCR034W] and GAS2 [YLR343W]) or (FKS3 [YMR306W] and ELO2 [YCR034W] and GAS3 [YMR215W]) or (FKS3 [YMR306W] and ELO2 [YCR034W] and GAS4 [YOL132W]) or (FKS1 [YLR342W] and ELO2 [YCR034W] and GAS5 [YOL030W]) or (FKS1 [YLR342W] and ELO2 [YCR034W] and GAS2 [YLR343W]) or (GSC2 [YGR032W] and ELO2 [YCR034W] and GAS4 [YOL132W]) or (GSC2 [YGR032W] and ELO2 [YCR034W] and GAS1 [YMR307W]) or (FKS3 [YMR306W] and ELO2 [YCR034W] and GAS1 [YMR307W]) | -
1 6 beta glucan synthase | UDPglucose -> 1 6 beta D Glucan + H+ + UDP | cytosol | - | KRE6 [YPR159W] or SKN1 [YGR143W] | -
2 deoxyglucose 6 phosphatase | 2 Deoxy D glucose 6 phosphate + H2O -> 2 Deoxy D glucose + Phosphate | cytosol | 3.1.3.68 | DOG1 [YHR044C] or DOG2 [YHR043C] | -
Acetaldehyde condensation | 2 Acetaldehyde -> R Acetoin | cytosol | - | PDC6 [YGR087C] or PDC1 [YLR044C] or PDC5 [YLR134W] | -
Adenosine hydrolase | Adenosine + H2O -> Adenine + D-Ribose | cytosol | 3.2.2.1, 3.2.2.7, 3.2.2.8 | URH1 [YDR400W] | -
Ribokinase | ATP + D-Ribose -> ADP + H+ + Alpha-D-Ribose 5-phosphate | cytosol | 2.7.1.15 | RBK1 [YCR036W] | -
Phosphopentomutase | Alpha-D-Ribose 1-phosphate <-> Alpha-D-Ribose 5-phosphate | cytosol | 5.4.2, 5.4.2.2, 5.4.2.7 | PGM1 [YKL127W] or PGM2 [YMR105C] | -
Aldehyde dehydrogenase (phenylacetaldehyde, NAD) | H2O + NAD+ + Phenylacetaldehyde -> 2 H+ + NADH + Phenylacetic acid | cytosol | 1.2.1.39, 1.2.1.5 | ALD2 [YMR170C] or ALD3 [YMR169C] | -
Aldehyde dehydrogenase (acetaldehyde, NADP) | Acetaldehyde + H2O + NADP+ -> Acetate + 2 H+ + NADPH | cytosol | 1.2.1.-, 1.2.1.4, 1.2.1.5 | ALD6 [YPL061W] | -
Deoxyribokinase | ATP + Deoxyribose -> 2-Deoxy-D-ribose 5-phosphate + ADP + H+ | cytosol | 2.7.1.15 | RBK1 [YCR036W] | -
D lactate dehydrogenase  cytosolicmitochondrial | 2 Ferricytochrome c C42H52FeN8O6S2 [mitochondria] + D-Lactate [cytosol] -> 2 Ferrocytochrome c C42H53FeN8O6S2 [mitochondria] + Pyruvate [cytosol] | several | - | (CYC1 [YJR048W] and DLD3 [YEL071W]) or (CYC1 [YJR048W] and DLD1 [YDL174C]) or (CYC7 [YEL039C] and DLD1 [YDL174C]) or (CYC7 [YEL039C] and DLD3 [YEL071W]) | -
Endopolygalacturonase  extracellular | H2O + Pectin -> D-Galacturonate | extracellular space | - | PGU1 [YJR153W] | -
Fructose-1-phosphate kinase | ATP + D-Fructose 1-phosphate -> ADP + D-Fructose 1,6-bisphosphate + H+ | cytosol | 2.7.1.56 | - | -
Glucosamine-6-phosphate deaminase | D-Glucosamine 6-phosphate + H2O -> D-Fructose 6-phosphate + Ammonium | cytosol | 3.5.99.6 | - | -
Mannose-6-phosphate isomerase | D-Mannose 6-phosphate <-> D-Fructose 6-phosphate | cytosol | 5.3.1.8 | PMI40 [YER003C] | -
A-galactosidase (melibiose) | H2O + Melibiose -> D-Galactose + D-Glucose | cytosol | 3.2.1.22 | YBR184W | -
Galactokinase | ATP + D-Galactose -> ADP + Alpha-D-Galactose 1-phosphate + H+ | cytosol | 2.7.1.6 | GAL1 [YBR020W] | -
UDPglucose--hexose-1-phosphate uridylyltransferase | Alpha-D-Galactose 1-phosphate + UDPglucose <-> D-Glucose 1-phosphate + UDPgalactose | cytosol | 2.7.7.12 | GAL7 [YBR018C] | -
Phosphoglucomutase | D-Glucose 1-phosphate <-> D-Glucose 6-phosphate | cytosol | 5.4.2.2, 5.4.2.5, 5.4.2.8 | PGM1 [YKL127W] or PGM2 [YMR105C] | -
Alpha,alpha-trehalose-phosphate synthase (UDP-forming) | D-Glucose 6-phosphate + UDPglucose -> H+ + Alpha,alpha'-Trehalose 6-phosphate + UDP | cytosol | 2.4.1.15 | (TPS2 [YDR074W] and TPS1 [YBR126C] and TSL1 [YML100W]) or (TPS2 [YDR074W] and TPS1 [YBR126C] and TPS3 [YMR261C]) | -
Trehalose-phosphatase | H2O + Alpha,alpha'-Trehalose 6-phosphate -> Phosphate + Trehalose | cytosol | 3.1.3.12 | (TPS2 [YDR074W] and TPS1 [YBR126C] and TSL1 [YML100W]) or (TPS2 [YDR074W] and TPS1 [YBR126C] and TPS3 [YMR261C]) | -
Alpha,alpha-trehalase | H2O + Trehalose -> 2 D-Glucose | cytosol | 3.2.1.28 | NTH1 [YDR001C] or NTH2 [YBR001C] | -
UDPglucose 4-epimerase | UDPglucose <-> UDPgalactose | cytosol | 5.1.3.2 | GAL10 [YBR019C] | -
Glucan 1 4 alpha glucosidase  vacuole | Glycogen + H2O -> D-Glucose | vacuole | - | SGA1 [YIL099W] | -
Glycogen synthase  UDPGlc | UDPglucose -> Glycogen + H+ + UDP | cytosol | - | (GLG2 [YJL137C] and GSY1 [YFR015C]) or (GLG1 [YKR058W] and GSY2 [YLR258W]) or (GLG1 [YKR058W] and GSY1 [YFR015C]) or (GLG2 [YJL137C] and GSY2 [YLR258W]) | -
Glucan 1 4 alpha glucosidase | Glycogen + H2O -> D-Glucose | cytosol | - | GDB1 [YPR184W] | -
Glycogen  starch  synthase | H2O + UDPglucose -> 1 4 alpha D Glucosyl n + H+ + UDP | cytosol | - | (GLG1 [YKR058W] and GSY2 [YLR258W]) or (GLG1 [YKR058W] and GSY1 [YFR015C]) or (GLG2 [YJL137C] and GSY1 [YFR015C]) or (GLG2 [YJL137C] and GSY2 [YLR258W]) | -
1 4 alpha glucan branching enzyme | 1 4 alpha D Glucosyl n -> Glycogen + H2O | cytosol | - | GLC3 [YEL011W] | -
Hexokinase (D-mannose:ATP) | ATP + D-Mannose -> ADP + H+ + D-Mannose 6-phosphate | cytosol | 2.7.1.1, 2.7.1.7 | HXK1 [YFR053C] or HXK2 [YGL253W] | -
Phosphomannomutase | D-Mannose 1-phosphate <-> D-Mannose 6-phosphate | cytosol | 5.4.2.8 | SEC53 [YFL045C] | -
Hexokinase (D-fructose:ATP) | ATP + D-Fructose -> ADP + D-Fructose 6-phosphate + H+ | cytosol | 2.7.1.1, 2.7.1.4 | HXK1 [YFR053C] or HXK2 [YGL253W] | -
Lactaldehyde dehydrogenase | H2O + L-Lactaldehyde + NAD+ -> 2 H+ + L-Lactate + NADH | cytosol | 1.2.1.22 | - | -
Phosphofructokinase | ATP + D-Tagatose 6-phosphate -> ADP + H+ + D-Tagatose 1,6-biphosphate | cytosol | 2.7.1.11, 2.7.1.144, 2.7.1.56 | PFK1 [YGR240C] and PFK2 [YMR205C] | -
L sorbitol dehydrogenase  L sorbose producing | NAD+ + L Sorbitol -> H+ + NADH + L Sorbose | cytosol | 1.1.1.14 | SOR1 [YJR159W] | -
Taurine dioxygenase | 2-Oxoglutarate + O2 + Taurine -> Aminoacetaldehyde + CO2 + H+ + Sulfite + Succinate | cytosol | 1.14.11.17 | JLP1 [YLL057C] | -
Alpha alpha trehalase  vacuolar | H2O + Trehalose -> 2 D-Glucose | vacuole | 3.2.1.28 | ATH1 [YPR026W] | -
Xylulokinase | ATP + D-Xylulose -> ADP + H+ + D-Xylulose 5-phosphate | cytosol | 2.7.1.17 | XKS1 [YGR194C] | -
Glycerol-3-phosphatase | Glycerol 3-phosphate + H2O -> Glycerol + Phosphate | cytosol | 3.1.3.2, 3.1.3.21 | GPP2 [YER062C] or GPP1 [YIL053W] | -
Glycerol kinase | ATP + Glycerol -> ADP + Glycerol 3-phosphate + H+ | cytosol | 2.7.1.30 | GUT1 [YHL032C] | -